Cyanoamino acid metabolism in Yersinia pestis bv. Antiqua (strain Antiqua)
Subsystem of Path2Models BMID000000141013, a genome-scale metabolic model of Yersinia pestis bv. Antiqua (strain Antiqua). It holds 10 reactions and 15 genes.
The model assigns no subsystems; reactions are grouped by the KEGG pathway of their KEGG reaction, so a group may be only a fragment of its pathway. Arrows are two-way because the pipeline did not curate directions.

- (6R)-5,10-methylenetetrahydrofolate + H2O + glycine ⇌ L-serine + (6S)-5,6,7,8-tetrahydrofolate in the intracellular. 5,10-Methylenetetrahydrofolate:glycine hydroxymethyltransferase (EC 2.1.2.1), encoded by YPA_2347 or YPA_0360 or MetaCyc_GHZU_2401_MONOMER.
- H2O + gamma-Glutamyl-beta-cyanoalanine ⇌ H(+) + 3-cyano-L-alaninate + L-glutamate in the intracellular. (5-Glutamyl)-peptide:amino-acid 5-glutamyltransferase (EC 2.3.2.2), encoded by YPA_2691.
- H2O + gamma-glutamyl-beta-aminopropiononitrile ⇌ β-aminopropionitrile + L-glutamate in the intracellular. gamma-Glutamyl-beta-aminopropiononitrile amidohydrolase (EC 2.3.2.2), encoded by YPA_2691.
- H2O + linamarin ⇌ beta-D-glucose + 2-hydroxy-2-methylpropanenitrile in the intracellular. RXN-5341.c (EC 3.2.1.21), encoded by YPA_2548 or YPA_3174 or MetaCyc_GHZU_2607_MONOMER.
- beta-D-glucose + (2R)-2-hydroxy-2-methylbutanenitrile ⇌ lotaustralin + H2O in the intracellular. RXN-9674.c (EC 3.2.1.21), encoded by YPA_2548 or YPA_3174 or MetaCyc_GHZU_2607_MONOMER.
- H2O + dhurrin ⇌ beta-D-glucose + (S)-4-hydroxymandelonitrile in the intracellular. RXN-9588.c (EC 3.2.1.-, 3.2.1.21), encoded by YPA_2548 or YPA_3174.
- H2O + (R)-amygdalin ⇌ (R)-prunasin + D-glucopyranose in the intracellular. amygdalin beta-glucosidase (EC 3.2.1.117, 3.2.1.21), encoded by YPA_2548 or YPA_3174.
- H2O + (R)-prunasin ⇌ mandelonitrile + D-glucopyranose in the intracellular. (R)-Prunasin beta-D-glucohydrolase (EC 3.2.1.118, 3.2.1.21), encoded by YPA_2548 or YPA_3174.
- H(+) + diphosphate(3-) + AMP + L-asparagine zwitterion ⇌ NH4(+) + ATP + L-aspartate(1-) in the intracellular. L-aspartate:ammonia ligase (AMP-forming) (EC 6.3.1.1, 6.3.5.4), encoded by YPA_0003 or YPA_0677 or YPA_1518 or YPA_2474 or MetaCyc_GHZU_3_MONOMER or MetaCyc_GHZU_2528_MONOMER.
- NH4(+) + L-aspartate(1-) ⇌ L-asparagine zwitterion + H2O in the intracellular. L-Asparagine amidohydrolase (EC 3.5.1.1, 3.5.1.38, 3.5.5.4), encoded by YPA_0677 or YPA_1518 or YPA_0003 or YPA_2474 or MetaCyc_GHZU_710_MONOMER or MetaCyc_GHZU_1566_MONOMER.